Retinol metabolism in Homo sapiens
Subsystem of model (SysBioChalmers/EnzymeConstrained_humanModels), a genome-scale metabolic model of Homo sapiens. It holds 60 reactions and 104 genes.

reaction | equation | compartment | EC | gene rule | PMID
NADP-Retinol Dehydrogenase | NADP+ + retinol -> H+ + NADPH + retinal | endoplasmic reticulum | 1.1.1.300 | RDH11 or DHRS9 or RDH8 or RDH10 or RDH12 or DHRS3 | -
Retinal:NAD+ Oxidoreductase | H2O + NAD+ + retinal -> 2 H+ + NADH + retinoate | endoplasmic reticulum | 1.2.1.36 | ALDH1A2 or ALDH1A1 | -
HMR_6658 | H+ + NADPH + O2 + retinoate -> 18-hydroxy-all-trans-retinoate + H2O + NADP+ | endoplasmic reticulum | 1.14.14.1 | CYP3A43 or CYP2D6 or CYP3A5 or CYP2C18 or CYP2E1 or CYP2J2 or CYP19A1 or CYP1B1 or CYP2C9 or CYP2C8 or CYP1A1 or CYP1A2 or CYP4B1 or CYP2U1 or CYP3A4 or CYP3A7 or CYP2C19 or CYP2S1 or CYP4F11 or CYP4Z1 or CYP4F12 or CYP4X1 or CYP4F8 or CYP2B6 or CYP2F1 or CYP2A13 or CYP2A7 or CYP2A6 | 12091498, 10823918
HMR_6674 | 13-cis-retinal + H2O + NAD+ <-> 2 H+ + NADH + retinoate | endoplasmic reticulum | 1.2.1.36 | ALDH1A2 or ALDH1A1 | 10559215
HMR_6701 | H+ + NADPH + O2 + retinoate -> 4-hydroxy-all-trans-retinoate + H2O + NADP+ | endoplasmic reticulum | 1.14.-.- | CYP26A1 | -
HMR_6703 | 4-hydroxy-all-trans-retinoate + NADPH + O2 -> 4-oxo-all-trans-retinoate + H+ + H2O + NADP+ | endoplasmic reticulum | 1.14.-.- | CYP26B1 | -
HMR_8713 | retinoate + UDP-glucuronate -> retinoyl-glucuronide + UDP | endoplasmic reticulum | 2.4.1.17 | UGT1A1 or ENSG00000242366 or UGT1A10 | -
HMR_6649 | H+ + NADPH + O2 + retinal -> 4-OH-retinal + H2O + NADP+ | endoplasmic reticulum | 1.14.14.1 | CYP1A2 | 9647871
HMR_6650 | retinal -> 9-cis-retinal | endoplasmic reticulum | - | RBP2 or RBP1 | 9647871
HMR_6652 | 9-cis-retinal + H2O + NAD+ <-> 9-cis-retinoate + 2 H+ + NADH | endoplasmic reticulum | 1.2.1.36 | ALDH1A2 or ALDH1A1 | 11007799, 11279029, 10559215
HMR_6665 | 9-cis-retinoate + NADPH + O2 -> 4-oxo-9-cis-retinoate + H+ + H2O + NADP+ | endoplasmic reticulum | 1.14.-.- | CYP26B1 | 12091498, 10823918
HMR_6669 | 4-oxo-9-cis-retinoate + UDP-glucuronate -> 4-oxo-9-cis-retinoyl-beta-glucuronide + UDP | endoplasmic reticulum | 2.4.1.17 | UGT2B10 or UGT2A3 or UGT2B28 or UGT3A1 or UGT2B4 or UGT1A6 or UGT3A2 or UGT2B7 or UGT2A1 or UGT2B15 or UGT2B17 or UGT2B11 or UGT1A5 or UGT1A9 or UGT1A1 or ENSG00000242366 or UGT1A10 or UGT1A3 or UGT1A7 or UGT1A4 | 8295481
HMR_6654 | 9-cis-retinal + H+ + NADPH + O2 -> 4-OH-9-cis-retinal + H2O + NADP+ | endoplasmic reticulum | 1.14.14.1 | CYP1A2 | 9647871
HMR_6656 | 4-OH-9-cis-retinal + NADPH + O2 -> 4-oxo-9-cis-retinal + H+ + H2O + NADP+ | endoplasmic reticulum | 1.14.14.1 | CYP1A2 | -
Alcohol Dehydrogenase | NAD+ + retinol -> H+ + NADH + retinal | endoplasmic reticulum | 1.1.1.1, 1.1.1.105 | HSD17B6 or RDH5 or ADHFE1 or SDR16C5 or ADH6 or ADH1A or ADH7 or ADH1B or ADH5 or ADH4 or ADH1C | -
HMR_6642 | H+ + NADPH + O2 + retinol -> 4-hydroxyvitamin A1 + H2O + NADP+ | endoplasmic reticulum | 1.14.-.- | CYP26B1 | 9581846
HMR_6644 | 9-cis-retinal + H+ + NADH <-> 9-cis-retinol + NAD+ | cytosol | 1.1.1.105 | HSD17B6 or RDH5 or RDH16 or RLBP1 or DHRS4 or SDR16C5 or DHRS4L2 or RBP3 | -
HMR_6653 | 9-cis-retinal + H+ + NADPH + O2 -> 4-OH-9-cis-retinal + H2O + NADP+ | cytosol | 1.14.14.1 | CYP1A2 | 9647871
HMR_6655 | 4-OH-9-cis-retinal + NADPH + O2 -> 4-oxo-9-cis-retinal + H+ + H2O + NADP+ | cytosol | 1.14.14.1 | CYP1A2 | -
HMR_6659 | 9-cis-retinoate <-> retinoate | cytosol | - | - | 9647871
HMR_6657 | H+ + NADPH + O2 + retinoate -> 18-hydroxy-all-trans-retinoate + H2O + NADP+ | cytosol | 1.14.14.1 | CYP3A43 or CYP2D6 or CYP3A5 or CYP2C18 or CYP2E1 or CYP2J2 or CYP19A1 or CYP1B1 or CYP2C9 or CYP2C8 or CYP1A1 or CYP1A2 or CYP4B1 or CYP2U1 or CYP3A4 or CYP3A7 or CYP2C19 or CYP2S1 or CYP4F11 or CYP4Z1 or CYP4F12 or CYP4X1 or CYP4F8 or CYP2B6 or CYP2F1 or CYP2A13 or CYP2A7 or CYP2A6 | 12091498, 10823918
HMR_6661 | 13-cis-retinoate <-> retinoate | cytosol | - | GSTM1 | 9647871
HMR_6700 | H+ + NADPH + O2 + retinoate -> 4-hydroxy-all-trans-retinoate + H2O + NADP+ | cytosol | 1.14.-.- | CYP26A1 | -
HMR_6702 | 4-hydroxy-all-trans-retinoate + NADPH + O2 -> 4-oxo-all-trans-retinoate + H+ + H2O + NADP+ | cytosol | 1.14.-.- | CYP26B1 | -
HMR_8700 | H+ + NADPH + O2 + retinoate -> 4-hydroxyretinoic acid + H2O + NADP+ | cytosol | - | CYP2J2 or CYP2C9 or CYP2C8 | -
HMR_6664 | 9-cis-retinoate + NADPH + O2 -> 4-oxo-9-cis-retinoate + H+ + H2O + NADP+ | cytosol | 1.14.-.- | CYP26B1 | 12091498, 10823918
HMR_6668 | 4-oxo-9-cis-retinoate + UDP-glucuronate <-> 4-oxo-9-cis-retinoyl-beta-glucuronide + UDP | cytosol | 2.4.1.17 | UGT2B10 or UGT2A3 or UGT2B28 or UGT3A1 or UGT2B4 or UGT1A6 or UGT3A2 or UGT2B7 or UGT2A1 or UGT2B15 or UGT2B17 or UGT2B11 or UGT1A5 or UGT1A9 or UGT1A1 or ENSG00000242366 or UGT1A10 or UGT1A3 or UGT1A7 or UGT1A4 | 8295481
HMR_6675 | 13-cis-retinal + H2O + NAD+ <-> 13-cis-retinoate + 2 H+ + NADH | cytosol | 1.2.1.36 | ALDH1A2 or ALDH1A1 | 10559215, 11007799
HMR_6679 | 13-cis-retinoate + UDP-glucuronate -> 13-cis-retinoyl-glucuronide + UDP | cytosol | 2.4.1.17 | UGT2B10 or UGT2A3 or UGT2B28 or UGT3A1 or UGT2B4 or UGT1A6 or UGT3A2 or UGT2B7 or UGT2A1 or UGT2B15 or UGT2B17 or UGT2B11 or UGT1A5 or UGT1A9 or UGT1A1 or ENSG00000242366 or UGT1A10 or UGT1A3 or UGT1A7 or UGT1A4 | 10702251
HMR_6687 | 13-cis-retinoate + H+ + NADPH + O2 -> 5,8-epoxy-13-cis-retinoate + H2O + NADP+ | cytosol | 1.14.-.- | CYP26B1 | 11221542
HMR_6676 | 13-cis-retinal + H2O + NAD+ <-> 13-cis-retinoate + 2 H+ + NADH | endoplasmic reticulum | 1.2.1.36 | ALDH1A2 or ALDH1A1 | 10559215, 11007799
HMR_6680 | 13-cis-retinoate + UDP-glucuronate -> 13-cis-retinoyl-beta-D-glucuronide + UDP | endoplasmic reticulum | 2.4.1.17 | UGT2B10 or UGT2A3 or UGT2B28 or UGT3A1 or UGT2B4 or UGT1A6 or UGT3A2 or UGT2B7 or UGT2A1 or UGT2B15 or UGT2B17 or UGT2B11 or UGT1A5 or UGT1A9 or UGT1A1 or ENSG00000242366 or UGT1A10 or UGT1A3 or UGT1A7 or UGT1A4 | 10702251
HMR_6682 | 13-cis-retinoate + H+ + NADPH + O2 -> 4-oxo-13-cis-retinoate + H2O + NADP+ | endoplasmic reticulum | 1.14.-.- | CYP26B1 | 12091498, 10823918
HMR_8717 | 13-cis-retinoate + UDP-glucuronate -> 13-cis-retinoyl-glucuronide + UDP | endoplasmic reticulum | 2.4.1.17 | UGT1A1 or ENSG00000242366 or UGT1A10 | -
HMR_6677 | 13-cis-retinal + H+ + NADPH + O2 -> 4-OH-13-cis-retinal + H2O + NADP+ | cytosol | 1.14.-.- | CYP26A1 | 9647871
HMR_6678 | 13-cis-retinal + H+ + NADPH + O2 -> 4-OH-13-cis-retinal + H2O + NADP+ | endoplasmic reticulum | 1.14.-.- | CYP26A1 | 9647871
HMR_6691 | A2PE-H2 + H2O <-> APE + H+ + retinal | cytosol | - | - | -
HMR_6690 | APE + H+ + H2O <-> PE-LD pool + retinal | cytosol | - | - | -
HMR_6646 | H2O + NAD+ + retinal -> 2 H+ + NADH + retinoate | cytosol | 1.2.1.36 | ALDH1A2 or ALDH1A1 | -
HMR_6648 | H+ + NADPH + O2 + retinal -> 4-OH-retinal + H2O + NADP+ | cytosol | 1.14.14.1 | CYP1A2 | 9647871
HMR_6651 | retinal -> 11-cis-retinal | cytosol | - | RBP2 or RBP1 | -
HMR_6638 | 11-cis-retinal + H+ + NADH <-> 11-cis-retinol + NAD+ | cytosol | 1.1.1.105 | HSD17B6 or RDH5 or RDH16 or RLBP1 or DHRS4 or SDR16C5 or DHRS4L2 or RBP3 | -
HMR_6639 | 11-cis-retinol + PC-LD pool -> 11-cis-retinyl-palmitate + 1-lysolecithin pool | cytosol | 2.3.1.135, 2.3.1.75 | DGAT2 or RBP2 or RBP1 or LRAT or AWAT2 or DGAT1 or AWAT1 | -
HMR_6671 | 11-cis-retinol + palmitoyl-CoA <-> 11-cis-retinyl-palmitate + CoA | cytosol | 2.3.1.75, 2.3.1.76, 2.3.1.135 | DGAT2 or LRAT or AWAT2 or DGAT1 or AWAT1 | -
HMR_8709 | 11-cis-retinal + H+ + NADPH <-> 11-cis-retinol + NADP+ | cytosol | 1.1.1.105 | HSD17B6 or RDH5 or RDH16 or RLBP1 or DHRS4 or SDR16C5 or DHRS4L2 or RBP3 | -
HMR_8711 | 11-cis-retinol <-> retinol | cytosol | - | - | -
HMR_6630 | NADP+ + retinol -> H+ + NADPH + retinal | cytosol | 1.1.1.300 | RDH11 or DHRS9 or RDH8 or RDH10 or RDH12 or DHRS3 | -
HMR 6672 | 13-cis-retinal <-> retinal | cytosol | - | - | 9647871
HMR_6631 | NAD+ + retinol -> H+ + NADH + retinal | cytosol | 1.1.1.1, 1.1.1.105 | HSD17B6 or RDH5 or ADHFE1 or SDR16C5 or ADH6 or ADH1A or ADH7 or ADH1B or ADH5 or ADH4 or ADH1C | -
HMR_6634 | NADPH + O2 + retinol -> 4-oxoretinol + H+ + H2O + NADP+ | cytosol | 1.14.-.- | CYP26A1 | -
HMR_6635 | PC-LD pool + retinol -> 1-lysolecithin pool + retinyl-ester | cytosol | 2.3.1.135, 2.3.1.75 | DGAT2 or RBP2 or RBP1 or LRAT or AWAT2 or DGAT1 or AWAT1 | -
HMR_6636 | H2O + retinyl-ester -> fatty acid-retinol pool + retinol | cytosol | 3.1.1.1, 3.1.1.3 | PNPLA4 or LIPE or PNPLA3 or LIPG or AADAC or DAGLA or RBP4 or CES5A or DAGLB or LIPC or CEL or CES3 or CES2 or PNLIP or PNPLA2 or LIPF or PNLIPRP1 or CES1 or PNLIPRP3 or PNLIPRP2 | -
HMR_6641 | H+ + NADPH + O2 + retinol -> 4-hydroxyvitamin A1 + H2O + NADP+ | cytosol | 1.14.-.- | CYP26B1 | 9581846
HMR_6643 | retinol -> 9-cis-retinol | cytosol | - | RBP2 or RBP1 | -
HMR_6645 | retinol -> 13-cis-retinol | cytosol | - | RBP2 or RBP1 | -
HMR_8710 | 13-cis-retinal + H+ + NADH <-> 13-cis-retinol + NAD+ | cytosol | 1.1.1.315 | RDH5 | -
HMR_6637 | H2O + retinyl-ester -> 11-cis-retinol + fatty acid-retinol pool | cytosol | 3.1.1.64 | RPE65 | -
HMR_6692 | A2PE-H2 + FAD <-> A2PE + FADH2 | cytosol | - | - | -
HMR_6693 | A2PE + H2O <-> N-retinylidene-N-retinylethanolamine + phosphatidate-LD-PE pool | cytosol | - | - | -
HMR_8697 | beta-carotene + O2 -> 2 retinal | cytosol | 3.1.6.14 | BCO1 | -